Tyrosine metabolism in Ehrlichia chaffeensis str. West Paces
Subsystem of 1249650.3 (emmamglass/PATHGENN), a genome-scale metabolic model of Ehrlichia chaffeensis str. West Paces. It holds 3 reactions and 1 gene.
The model file names no subsystems; reactions are grouped by the subsystem or pathway that their identifiers have in BiGG, VMH, KEGG or MetaCyc, so a group may be only a fragment of its pathway.
Identifiers like myt:MYE_00095 are KEGG genes, often of other species, which seem to stand in for this genome's matching genes.

1. 3,4-Dihydroxyphenylglycolaldehyde Reductase (rxn38318_c), EC 1.1.1.1
   3,4-Dihydroxymandelaldehyde + NADH + H+ <=> 3,4-Dihydroxyphenylethyleneglycol + NAD  (cytosol)
   Genes: myt:MYE_00095

2. 1,2-Benzenediol:oxygen oxidoreductase (rxn00024_c), EC 1.10.3.1
   2 L-Tyrosine + O2 => 2 L-Dopa  (cytosol)

3. 3,4-Dihydroxy-L-Phenylalanine:Oxygen Oxidoreductase (rxn00036_c), EC 1.10.3.1
   2 L-Dopa + O2 => 2 Dopaquinone + 2 H2O  (cytosol)